One subsystem of Path2Models BMID000000141486, a genome-scale metabolic model of Methanothermobacter marburgensis (strain DSM 2133 / 14651 / NBRC 100331 / OCM 82 / Marburg): 4 reactions and 5 genes.
The model assigns no subsystems; reactions are grouped by the KEGG pathway of their KEGG reaction, so a group may be only a fragment of its pathway. Arrows are two-way because the pipeline did not curate directions.

reaction | equation | compartment | EC | gene rule | PMID
dTDP-6-deoxy-L-talose:NADP+ 4-oxidoreductase | H(+) + dTDP-4-dehydro-6-deoxy-L-mannose(2-) + NADPH ⇌ NADP(+) + dTDP-6-deoxy-beta-L-mannose | intracellular | 1.1.1.133, 1.1.1.134 | rfbD [MTBMA_c03640] | -
dTDP-4-dehydro-6-deoxy-D-glucose 3,5-epimerase | dTDP-4-dehydro-6-deoxy-L-mannose(2-) ⇌ dTDP-4-dehydro-6-deoxy-alpha-D-glucose | intracellular | 5.1.3.13 | rfbC [MTBMA_c03620] or MTBMA_RS09150 [MTBMA_c17260] | -
dTDPglucose 4,6-hydro-lyase | H2O + dTDP-4-dehydro-6-deoxy-alpha-D-glucose ⇌ dTDP-alpha-D-glucose | intracellular | 4.2.1.46 | rfbB [MTBMA_c03610] | -
dTTP:alpha-D-glucose-1-phosphate thymidylyltransferase | H(+) + diphosphate(3-) + dTDP-alpha-D-glucose ⇌ H(+) + dTTP(3-) + alpha-D-glucose 1-phosphate(2-) | intracellular | 2.7.7.24, 2.7.7.33 | rfbA [MTBMA_c03630] | -

Genes: rfbD, rfbC, MTBMA_RS09150, rfbB, rfbA

Subsystem: Polyketide sugar unit biosynthesis